Methylglyoxal Metabolism in an organism or community that the file does not name
Subsystem of lane821s003037_bin.1.p (franciscozorrilla/soil_auxo), a genome-scale metabolic model of an organism or community that the file does not name. It holds 6 reactions and 9 genes.
The model file names no subsystems; reactions are grouped by the subsystem or pathway that their identifiers have in BiGG, VMH, KEGG or MetaCyc, so a group may be only a fragment of its pathway.

reaction | equation | compartment | EC | gene rule | PMID
Aminoacetone:oxygen oxidoreductase(deaminating)(flavin-containing) | Aminoacetone + H2O + O2 -> Hydrogen peroxide + Methylglyoxal + Ammonium | cytosol | 1.4.3.21, 1.4.3.4, 1.4.3.6 | - | -
Aldose reductase (methylglyoxal) | H+ + Methylglyoxal + Nicotinamide adenine dinucleotide phosphate - reduced -> Acetol cytosol + Nicotinamide adenine dinucleotide phosphate | cytosol | 1.1.1.- | NODE_12_length_237696_cov_549_108998_41 or NODE_14_length_222789_cov_445_679209_28 or NODE_6_length_462789_cov_481_923985_263 or NODE_8_length_315324_cov_502_673148_26 | -
D-Lactaldehyde:NAD+ 1-oxidoreductase | H+ + Methylglyoxal + Nicotinamide adenine dinucleotide - reduced -> D-Lactaldehyde + Nicotinamide adenine dinucleotide | cytosol | 1.1.1.78, 1.1.1.79 | NODE_6_length_462789_cov_481_923985_193 | -
Lactoylglutathione lyase | Reduced glutathione + Methylglyoxal -> (R)-S-Lactoylglutathione | cytosol | 4.4.1.5 | NODE_1_length_1559792_cov_424_645268_1114 | -
Hydroxyacylglutathione hydrolase | H2O + (R)-S-Lactoylglutathione -> Reduced glutathione + H+ + D-Lactate | cytosol | 3.1.2.6 | NODE_16_length_191832_cov_438_437256_8 or NODE_2_length_962500_cov_392_944543_311 | -
Methylglyoxal synthase | Dihydroxyacetone phosphate -> Methylglyoxal + Phosphate | cytosol | 4.2.3.3 | NODE_5_length_507055_cov_421_790113_222 (can also be spontaneous) | -